# Fluorobenzoate degradation - Mycolicibacterium gilvum Spyr1
KEGG pathway msp00364
Organism: Mycolicibacterium gilvum Spyr1 (Prokaryotes > Bacteria > Actinomycetota > Mycolicibacterium)
Genes are placed on KEGG's reference pathway by orthology. The organism may not use every step.
Class: Metabolism > Xenobiotics biodegradation and metabolism

[Reactions]
* Bromoxynil => 3,5-Dibromo-4-hydroxybenzamide. Bromoxynil + H2O <=> 3,5-Dibromo-4-hydroxybenzamide (R07780, EC 4.2.1.84). Catalysed by nitrile hydratase subunit alpha: Mspyr1_51780; nitrile hydratase subunit beta: Mspyr1_51790.
* 2-Fluorobenzoate => 2-Fluorocyclohexadiene-cis,cis-1,2-diol-1-carboxylate. 2-Fluorobenzoate + NADH + H+ + Oxygen <=> 2-Fluorocyclohexadiene-cis,cis-1,2-diol-1-carboxylate + NAD+ (R08100, EC 1.14.12.10). Catalysed by benzoate/toluate 1,2-dioxygenase subunit alpha: Mspyr1_48230; benzoate/toluate 1,2-dioxygenase subunit beta: Mspyr1_48240; benzoate/toluate 1,2-dioxygenase reductase component: Mspyr1_48250.
* 2-Fluorobenzoate => 6-Fluorocyclohexadiene-cis,cis-1,2-diol-1-carboxylate. 2-Fluorobenzoate + NADH + H+ + Oxygen <=> 6-Fluorocyclohexadiene-cis,cis-1,2-diol-1-carboxylate + NAD+ (R08101, EC 1.14.12.10). Catalysed by benzoate/toluate 1,2-dioxygenase subunit alpha: Mspyr1_48230; benzoate/toluate 1,2-dioxygenase subunit beta: Mspyr1_48240; benzoate/toluate 1,2-dioxygenase reductase component: Mspyr1_48250.
* 3-Fluorocatechol => 2-Fluoro-cis,cis-muconate. 3-Fluorocatechol + Oxygen <=> 2-Fluoro-cis,cis-muconate (R08114, EC 1.13.11.1). Catalysed by catechol 1,2-dioxygenase: Mspyr1_48200.
* 5-Fluoromuconolactone => 2-Maleylacetate. 5-Fluoromuconolactone + H2O <=> 2-Maleylacetate + Hydrofluoric acid (R08120, EC 3.1.1.45). Catalysed by carboxymethylenebutenolidase: Mspyr1_26400, Mspyr1_33520.
* 4-Fluorocatechol => 3-Fluoro-cis,cis-muconate. 4-Fluorocatechol + Oxygen <=> 3-Fluoro-cis,cis-muconate (R08115, EC 1.13.11.1). Catalysed by catechol 1,2-dioxygenase: Mspyr1_48200.
* 4-Fluoromuconolactone => 2-Maleylacetate. 4-Fluoromuconolactone + H2O <=> 2-Maleylacetate + Hydrofluoric acid (R08121, EC 3.1.1.45). Catalysed by carboxymethylenebutenolidase: Mspyr1_26400, Mspyr1_33520.
* 3-Fluorobenzoate => 3-Fluorocyclohexadiene-cis,cis-1,2-diol-1-carboxylate. 3-Fluorobenzoate + NADH + Oxygen + H+ <=> 3-Fluorocyclohexadiene-cis,cis-1,2-diol-1-carboxylate + NAD+ (R08108, EC 1.14.12.10). Catalysed by benzoate/toluate 1,2-dioxygenase subunit alpha: Mspyr1_48230; benzoate/toluate 1,2-dioxygenase subunit beta: Mspyr1_48240; benzoate/toluate 1,2-dioxygenase reductase component: Mspyr1_48250.
* 3-Fluorobenzoate => 5-Fluorocyclohexadiene-cis,cis-1,2-diol-1-carboxylate. 3-Fluorobenzoate + NADH + H+ + Oxygen <=> 5-Fluorocyclohexadiene-cis,cis-1,2-diol-1-carboxylate + NAD+ (R08109, EC 1.14.12.10). Catalysed by benzoate/toluate 1,2-dioxygenase subunit alpha: Mspyr1_48230; benzoate/toluate 1,2-dioxygenase subunit beta: Mspyr1_48240; benzoate/toluate 1,2-dioxygenase reductase component: Mspyr1_48250.
* 4-Fluorobenzoate => 4-Fluorocyclohexadiene-cis,cis-1,2-diol-1-carboxylate. 4-Fluorobenzoate + NADH + H+ + Oxygen <=> 4-Fluorocyclohexadiene-cis,cis-1,2-diol-1-carboxylate + NAD+ (R08110, EC 1.14.12.10). Catalysed by benzoate/toluate 1,2-dioxygenase subunit alpha: Mspyr1_48230; benzoate/toluate 1,2-dioxygenase subunit beta: Mspyr1_48240; benzoate/toluate 1,2-dioxygenase reductase component: Mspyr1_48250.
